One subsystem of SRR9205813.asm1 (Gibbons-Lab/2021_microbiome_course_data), a genome-scale metabolic model of an organism or community that the file does not name: 28 reactions and 15 genes.
The model file names no subsystems; reactions are grouped by the subsystem or pathway that their identifiers have in BiGG, VMH, KEGG or MetaCyc, so a group may be only a fragment of its pathway.

1. Acyl-CoA dehydrogenase (hexanoyl-CoA), EC 1.3.99.3
   Flavin adenine dinucleotide oxidized + Hexanoyl-CoA (n-C6:0CoA) <-> Flavin adenine dinucleotide reduced + Trans-Hex-2-enoyl-CoA  (cytosol)
   Genes: k141_43_29
   MetaNetX MNXR95303

2. 3-hydroxyacyl-CoA dehydratase (3-hydroxyhexanoyl-CoA), EC 4.2.1.17, 4.2.1.74
   (S)-3-Hydroxyhexanoyl-CoA <-> H2O + Trans-Hex-2-enoyl-CoA  (cytosol)
   Genes: k141_0_148
   Rhea 30547, 30548; KEGG R04749; MetaNetX MNXR97886

3. Acyl-CoA dehydrogenase (octanoyl-CoA), EC 1.3.3.6, 1.3.8.7, 1.3.8.8, 1.3.99.-, 1.3.99.3
   Flavin adenine dinucleotide oxidized + Octanoyl-CoA (n-C8:0CoA) <-> Flavin adenine dinucleotide reduced + Trans-Oct-2-enoyl-CoA  (cytosol)
   Genes: k141_43_29
   Rhea 30943, 30944; KEGG R03777; MetaNetX MNXR95304

4. 3-hydroxyacyl-CoA dehydratase (3-hydroxyoctanoyl-CoA), EC 4.2.1.17, 4.2.1.74
   (S)-3-Hydroxyoctanoyl-CoA <-> H2O + Trans-Oct-2-enoyl-CoA  (cytosol)
   Genes: k141_0_148
   Rhea 31199, 31200; KEGG R04746; MetaNetX MNXR97888

5. Acyl-CoA dehydrogenase (decanoyl-CoA), EC 1.3.99.3
   Decanoyl-CoA (n-C10:0CoA) + Flavin adenine dinucleotide oxidized <-> Trans-Dec-2-enoyl-CoA + Flavin adenine dinucleotide reduced  (cytosol)
   Genes: k141_43_29
   MetaNetX MNXR95298

6. 3-hydroxyacyl-CoA dehydratase (3-hydroxydecanoyl-CoA), EC 4.2.1.17, 4.2.1.74
   (S)-3-Hydroxydecanoyl-CoA <-> Trans-Dec-2-enoyl-CoA + H2O  (cytosol)
   Genes: k141_0_148
   Rhea 31191, 31192; KEGG R04744; MetaNetX MNXR97889

7. Acyl-CoA dehydrogenase (dodecanoyl-CoA), EC 1.3.3.6, 1.3.8.7, 1.3.8.8, 1.3.99.-, 1.3.99.3
   Dodecanoyl-CoA (n-C12:0CoA) + Flavin adenine dinucleotide oxidized <-> Trans-Dodec-2-enoyl-CoA + Flavin adenine dinucleotide reduced  (cytosol)
   Genes: k141_43_29
   Rhea 31039, 31040; KEGG R03857; MetaNetX MNXR95299

8. 3-hydroxyacyl-CoA dehydratase (3-hydroxydodecanoyl-CoA), EC 4.2.1.17, 4.2.1.74
   (S)-3-Hydroxydodecanoyl-CoA <-> Trans-Dodec-2-enoyl-CoA + H2O  (cytosol)
   Genes: k141_0_148
   Rhea 31075, 31076; KEGG R04170; MetaNetX MNXR97890

9. Acyl-CoA dehydrogenase (tetradecanoyl-CoA), EC 1.3.3.6, 1.3.8.7, 1.3.8.8, 1.3.8.9, 1.3.99.-, 1.3.99.3
   Flavin adenine dinucleotide oxidized + Tetradecanoyl-CoA (n-C14:0CoA) <-> Flavin adenine dinucleotide reduced + Trans-Tetradec-2-enoyl-CoA  (cytosol)
   Genes: k141_43_29
   Rhea 28358, 28359; KEGG R03990; MetaNetX MNXR95300

10. 3-cis-2-trans-enoyl-CoA isomerase, EC 5.3.3.8
   Tetradecenoyl-CoA (n-C14:1CoA) <-> Trans-Tetradec-2-enoyl-CoA  (cytosol)
   Genes: k141_0_148
   MetaNetX MNXR96940

11. 3-hydroxyacyl-CoA dehydratase (3-hydroxytetradecanoyl-CoA), EC 4.2.1.17, 4.2.1.74
   (S)-3-Hydroxytetradecanoyl-CoA <-> H2O + Trans-Tetradec-2-enoyl-CoA  (cytosol)
   Genes: k141_0_148
   Rhea 31171, 31172; KEGG R04740; MetaNetX MNXR97891

12. Acyl-CoA dehydrogenase (octadecanoyl-CoA)
   Flavin adenine dinucleotide oxidized + Stearoyl-CoA (n-C18:0CoA) <-> Flavin adenine dinucleotide reduced + Trans-Octadec-2-enoyl-CoA  (cytosol)
   Genes: k141_43_29
   Rhea 40843, 40844; MetaNetX MNXR95317

13. 3-cis-2-trans-enoyl-CoA isomerase, EC 5.3.3.8
   Octadecenoyl-CoA (n-C18:1CoA) <-> Trans-Octadec-2-enoyl-CoA  (cytosol)
   Genes: k141_0_148
   MetaNetX MNXR96942

14. 3-hydroxyacyl-CoA dehydratase (3-hydroxyoctadecanoyl-CoA), EC 4.2.1.134, 4.2.1.17
   (S)-3-Hydroxyoctadecanoyl-CoA <-> H2O + Trans-Octadec-2-enoyl-CoA  (cytosol)
   Genes: k141_0_148
   MetaNetX MNXR97893

15. 3-cis-2-trans-enoyl-CoA isomerase, EC 5.3.3.8
   Hexadecenoyl-CoA (n-C16:1CoA) <-> Trans-Hexadec-2-enoyl-CoA  (cytosol)
   Genes: k141_0_148
   MetaNetX MNXR96941

16. Acyl-CoA dehydrogenase (hexadecanoyl-CoA), EC 1.3.3.6, 1.3.8.7, 1.3.8.8, 1.3.8.9, 1.3.99.-, 1.3.99.3
   Flavin adenine dinucleotide oxidized + Palmitoyl-CoA (n-C16:0CoA) <-> Flavin adenine dinucleotide reduced + Trans-Hexadec-2-enoyl-CoA  (cytosol)
   Genes: k141_43_29
   Rhea 30747, 30748; KEGG R01279; MetaNetX MNXR95301

17. 3-hydroxyacyl-CoA dehydratase (3-hydroxyhexadecanoyl-CoA), EC 4.2.1.17, 4.2.1.74
   (S)-3-Hydroxyhexadecanoyl-CoA <-> H2O + Trans-Hexadec-2-enoyl-CoA  (cytosol)
   Genes: k141_0_148
   Rhea 31163, 31164; KEGG R04738; MetaNetX MNXR97892

18. 3-hydroxyacyl-CoA dehydrogenase (acetoacetyl-CoA), EC 1.1.1.35
   Acetoacetyl-CoA + H+ + Nicotinamide adenine dinucleotide - reduced <-> (S)-3-Hydroxybutanoyl-CoA + Nicotinamide adenine dinucleotide  (cytosol)
   Genes: k141_44_16
   Rhea 30799, 30800; KEGG R01975; MetaNetX MNXR100541

19. 3-hydroxyacyl-CoA dehydratase (3-hydroxybutanoyl-CoA), EC 4.2.1.150, 4.2.1.17, 4.2.1.55
   (S)-3-Hydroxybutanoyl-CoA <-> Crotonoyl-CoA + H2O  (cytosol)
   Genes: k141_0_148
   Rhea 26558, 26559; KEGG R03026; MetaNetX MNXR97883

20. Acyl-CoA dehydrogenase (butanoyl-CoA)
   Crotonoyl-CoA + Flavin adenine dinucleotide reduced -> Butanoyl-CoA + Flavin adenine dinucleotide oxidized  (cytosol)
   Genes: k141_43_27 or k141_43_28 or k141_43_29

21. Acetyl-CoA C-acyltransferase (butanoyl-CoA) (r), EC 2.3.1.16, 2.3.1.9
   Acetyl-CoA + Butanoyl-CoA <-> 3-Oxohexanoyl-CoA + Coenzyme A  (cytosol)
   Rhea 31111, 31112; KEGG R01177; MetaNetX MNXR95196

22. Acyl-CoA dehydrogenase (butanoyl-CoA), EC 1.3.3.6, 1.3.8.1, 1.3.8.7, 1.3.99.-, 1.3.99.3
   Butanoyl-CoA + Flavin adenine dinucleotide oxidized -> Crotonoyl-CoA + Flavin adenine dinucleotide reduced  (cytosol)
   Genes: k141_43_29
   Rhea 24004, 24005; KEGG R01175; MetaNetX MNXR95302

23. 3-hydroxyacyl-CoA dehydrogenase (3-oxooctadecanoyl-CoA), EC 1.1.1.35
   (S)-3-Hydroxyoctadecanoyl-CoA + Nicotinamide adenine dinucleotide -> 3-Oxooctadecanoyl-CoA + H+ + Nicotinamide adenine dinucleotide - reduced  (cytosol)
   Genes: k141_0_148
   MetaNetX MNXR100549

24. Acetyl-CoA acyltransferase (hexadecanoyl-CoA), (r)
   3-Oxooctadecanoyl-CoA + Coenzyme A <-> Acetyl-CoA + Palmitoyl-CoA (n-C16:0CoA)  (cytosol)
   Rhea 35279, 35280; MetaNetX MNXR95204

25. Acetyl-CoA C-acyltransferase (dodecanoyl-CoA) (r), EC 2.3.1.16, 2.3.1.9
   Acetyl-CoA + Dodecanoyl-CoA (n-C12:0CoA) <-> 3-Oxotetradecanoyl-CoA + Coenzyme A  (cytosol)
   Rhea 31091, 31092; KEGG R03858; MetaNetX MNXR95201

26. Acetyl-CoA carboxylase, EC 6.4.1.2
   Acetyl-CoA + ATP + Bicarbonate -> ADP + H+ + Malonyl CoA + Phosphate  (cytosol)
   Genes: k141_15_59 or k141_15_60 or k141_62_89 or k141_62_90 or k141_73_479 or (k141_15_59 and k141_62_90) or (k141_15_60 and k141_62_90) or (k141_15_61 and k141_62_89) or (k141_22_4 and k141_62_89) or (k141_62_89 and k141_62_90) or (k141_62_89 and k141_62_91) or (k141_62_90 and k141_73_479) or (k141_22_4 and k141_62_89 and k141_62_91)
   Rhea 11308, 11309; KEGG R00742; MetaNetX MNXR95219

27. Malonyl-CoA-ACP transacylase, EC 2.3.1.-, 2.3.1.0, 2.3.1.39, 2.3.1.85, 2.3.1.86
   Acyl carrier protein + Malonyl CoA <-> Coenzyme A + Malonyl-[acyl-carrier protein]  (cytosol)
   Genes: k141_73_619 or (k141_45_28 and k141_73_619)
   KEGG R01626; MetaNetX MNXR101421

28. 3-hydroxyacyl-CoA dehydratase (3-hydroxypentanoyl-CoA)
   3-Hydroxypentoyl-CoA <-> H2O + Pent-2-enoyl-CoA  (cytosol)
   Genes: k141_0_148
   MetaNetX MNXR105198

Genes: k141_15_59, k141_15_60, k141_62_89, k141_62_90, k141_73_479, k141_15_61, k141_22_4, k141_62_91, k141_43_29, k141_43_27, k141_43_28, k141_0_148, k141_44_16, k141_73_619, k141_45_28

Subsystem: Membrane Lipid Metabolism